Microbial metabolism in diverse environments - Shewanella sp. ANA-3 (part 2 of 2)
KEGG pathway shn01120
Organism: Shewanella sp. ANA-3 (Prokaryotes > Bacteria > other Gammaproteobacteria > Shewanella)
Genes are placed on KEGG's reference pathway by orthology. The organism may not use every step.

[Further reactions]
4-Aminobutanoate <=> Succinate semialdehyde. 4-Aminobutanoate + 2-Oxoglutarate <=> Succinate semialdehyde + L-Glutamate (R01648, EC 2.6.1.19). Catalysed by 4-aminobutyrate aminotransferase / (S)-3-amino-2-methylpropionate transaminase / 5-aminovalerate transaminase: Shewana3_3091.
L-Glutamate <=> L-Glutamyl-tRNA(Glu). tRNA(Glu) + L-Glutamate + ATP <=> L-Glutamyl-tRNA(Glu) + Diphosphate + AMP (R05578, EC 6.1.1.17). Catalysed by glutamyl-tRNA synthetase: Shewana3_1418.
L-Glutamyl-tRNA(Glu) <=> (S)-4-Amino-5-oxopentanoate. L-Glutamyl-tRNA(Glu) + NADPH + H+ <=> (S)-4-Amino-5-oxopentanoate + tRNA(Glu) + NADP+ (R04109, EC 1.2.1.70). Catalysed by glutamyl-tRNA reductase: Shewana3_0768.
(S)-4-Amino-5-oxopentanoate <=> 5-Aminolevulinate. 5-Aminolevulinate <=> (S)-4-Amino-5-oxopentanoate (R02272, EC 5.4.3.8). Catalysed by glutamate-1-semialdehyde 2,1-aminomutase: Shewana3_3071.
5-Aminolevulinate <=> Porphobilinogen. 2 5-Aminolevulinate <=> Porphobilinogen + 2 H2O (R00036, EC 4.2.1.24). Catalysed by porphobilinogen synthase: Shewana3_2392, Shewana3_3734.
Porphobilinogen <=> Hydroxymethylbilane. 4 Porphobilinogen + H2O <=> Hydroxymethylbilane + 4 Ammonia (R00084, EC 2.5.1.61). Catalysed by hydroxymethylbilane synthase: Shewana3_0386.
Hydroxymethylbilane <=> Uroporphyrinogen III. Hydroxymethylbilane <=> Uroporphyrinogen III + H2O (R03165, EC 4.2.1.75). Catalysed by uroporphyrinogen-III synthase: Shewana3_0385.
Uroporphyrinogen III <=> Precorrin 2. 2 S-Adenosyl-L-methionine + Uroporphyrinogen III <=> 2 S-Adenosyl-L-homocysteine + Precorrin 2 (R03194, EC 2.1.1.107). Catalysed by uroporphyrin-III C-methyltransferase: Shewana3_0862; uroporphyrin-III C-methyltransferase: Shewana3_0384.
Isocitrate <=> Glyoxylate. Isocitrate <=> Succinate + Glyoxylate (R00479, EC 4.1.3.1). Catalysed by isocitrate/methylisocitrate lyase: Shewana3_2942.
Isocitrate <=> 2-Oxoglutarate. Isocitrate + NAD+ <=> 2-Oxoglutarate + CO2 + NADH + H+ (R00709, EC 1.1.1.41). Catalysed by isocitrate dehydrogenase (NAD+): Shewana3_2890.
3-Phospho-D-glycerate <=> 3-Phosphonooxypyruvate. 3-Phospho-D-glycerate + NAD+ <=> 3-Phosphonooxypyruvate + NADH + H+ (R01513, EC 1.1.1.95). Catalysed by D-3-phosphoglycerate dehydrogenase / 2-oxoglutarate reductase: Shewana3_3416.
D-Fructose 6-phosphate <=> D-Erythrose 4-phosphate. D-Fructose 6-phosphate + Orthophosphate <=> Acetyl phosphate + D-Erythrose 4-phosphate + H2O (R00761, EC 4.1.2.22). Catalysed by xylulose-5-phosphate/fructose-6-phosphate phosphoketolase: Shewana3_3145.
D-Ribose 5-phosphate <=> 5-Phospho-alpha-D-ribose 1-diphosphate. ATP + D-Ribose 5-phosphate <=> AMP + 5-Phospho-alpha-D-ribose 1-diphosphate (R01049, EC 2.7.6.1). Catalysed by ribose-phosphate pyrophosphokinase: Shewana3_0765.
L-Lysine <=> N6-Hydroxy-L-lysine. L-Lysine + Oxygen + NADPH + H+ <=> N6-Hydroxy-L-lysine + NADP+ + H2O (R00448, EC 1.14.13.59). Catalysed by lysine N6-hydroxylase: Shewana3_1510.
Glutaconyl-1-CoA <=> Crotonoyl-CoA. Glutaconyl-1-CoA <=> Crotonoyl-CoA + CO2 (R03028, EC 1.3.8.6, 7.2.4.5). Catalysed by carboxybiotin decarboxylase: Shewana3_3164.
L-Serine <=> O-Acetyl-L-serine. L-Serine + Acetyl-CoA <=> O-Acetyl-L-serine + CoA (R00586, EC 2.3.1.30). Catalysed by serine O-acetyltransferase: Shewana3_2282.
Hydrogen sulfide + O-Acetyl-L-serine <=> Acetate + L-Cysteine. O-Acetyl-L-serine + Hydrogen sulfide <=> L-Cysteine + Acetate (R00897, EC 2.5.1.47). Catalysed by cysteine synthase: Shewana3_1561.
L-Serine <=> 5,10-Methylenetetrahydromethanopterin. L-Serine + 5,6,7,8-Tetrahydromethanopterin <=> 5,10-Methylenetetrahydromethanopterin + Glycine + H2O (R09099, EC 2.1.2.1). Catalysed by glycine hydroxymethyltransferase: Shewana3_1094.
2-Phospho-D-glycerate <=> 3-Phospho-D-glycerate (R01518, EC 5.4.2.12). Catalysed by 2,3-bisphosphoglycerate-independent phosphoglycerate mutase: Shewana3_0051.
alpha-D-Glucose 6-phosphate <=> beta-D-Fructose 6-phosphate (R02740, EC 5.3.1.9). Catalysed by glucose-6-phosphate isomerase: Shewana3_3148.
Homogentisate <=> 4-Maleylacetoacetate. Homogentisate + Oxygen <=> 4-Maleylacetoacetate (R02519, EC 1.13.11.5). Catalysed by homogentisate 1,2-dioxygenase: Shewana3_2481.
4-Maleylacetoacetate <=> 4-Fumarylacetoacetate (R03181, EC 5.2.1.2). Catalysed by maleylacetoacetate isomerase: Shewana3_2777.
4-Hydroxybenzoate <=> Phenol. 4-Hydroxybenzoate <=> Phenol + CO2 (R01238, EC 4.1.1.61). Catalysed by flavin prenyltransferase: Shewana3_0792.
Formate <=> CO2. Formate + NAD+ <=> H+ + CO2 + NADH (R00519, EC 1.17.1.9). Catalysed by formate dehydrogenase major subunit: Shewana3_3298, Shewana3_3916, Shewana3_3920; formate dehydrogenase iron-sulfur subunit: Shewana3_3917, Shewana3_3921; formate dehydrogenase subunit gamma: Shewana3_0709, Shewana3_2091, Shewana3_3918, Shewana3_3922.
S-(Hydroxymethyl)glutathione <=> S-Formylglutathione. S-(Hydroxymethyl)glutathione + NAD+ <=> S-Formylglutathione + NADH + H+ (R06983, EC 1.1.1.284). Catalysed by S-(hydroxymethyl)glutathione dehydrogenase / alcohol dehydrogenase: Shewana3_1837.
S-Formylglutathione <=> Formate. S-Formylglutathione + H2O <=> Formate + Glutathione (R00527, EC 3.1.2.12). Catalysed by S-formylglutathione hydrolase: Shewana3_1838.
Coenzyme F420 <=> Coenzyme F420-3. ATP + Coenzyme F420 + L-Glutamate <=> ADP + Coenzyme F420-3 + Orthophosphate (R09401, EC 6.3.2.32). Catalysed by gamma-F420-2:alpha-L-glutamate ligase: Shewana3_2405.
L-Aspartate 4-semialdehyde <=> (2S,4S)-4-Hydroxy-2,3,4,5-tetrahydrodipicolinate. L-Aspartate 4-semialdehyde + Pyruvate <=> (2S,4S)-4-Hydroxy-2,3,4,5-tetrahydrodipicolinate + H2O (R10147, EC 4.3.3.7). Catalysed by 4-hydroxy-tetrahydrodipicolinate synthase: Shewana3_1656.
3-Hydroxypimeloyl-CoA <=> 3-Oxopimeloyl-CoA. 3-Hydroxypimeloyl-CoA + NAD+ <=> 3-Oxopimeloyl-CoA + NADH + H+ (R05305, EC 1.1.1.35). Catalysed by 3-hydroxyacyl-CoA dehydrogenase / enoyl-CoA hydratase / 3-hydroxybutyryl-CoA epimerase: Shewana3_1461; 3-hydroxyacyl-CoA dehydrogenase / enoyl-CoA hydratase / 3-hydroxybutyryl-CoA epimerase / enoyl-CoA isomerase: Shewana3_0024.
3-Oxopimeloyl-CoA <=> Glutaryl-CoA. 3-Oxopimeloyl-CoA + CoA <=> Glutaryl-CoA + Acetyl-CoA (R05586, EC 2.3.1.16). Catalysed by acetyl-CoA acyltransferase: Shewana3_0023, Shewana3_1460.
Ammonia <=> L-Glutamine. ATP + L-Glutamate + Ammonia <=> ADP + Orthophosphate + L-Glutamine (R00253, EC 6.3.1.2). Catalysed by glutamine synthetase: Shewana3_0300, Shewana3_3098.
Acrylic acid <=> Acrylamide. Acrylic acid + Ammonia <=> Acrylamide + H2O (R05551, EC 3.5.1.4). Catalysed by amidase: Shewana3_3464.
3'-Phosphoadenylyl sulfate <=> Adenylyl sulfate. 3'-Phosphoadenylyl sulfate + H2O <=> Adenylyl sulfate + Orthophosphate (R00508, EC 3.1.3.7). Catalysed by 3'(2'), 5'-bisphosphate nucleotidase: Shewana3_0170, Shewana3_2791.
O-Succinyl-L-homoserine + Hydrogen sulfide <=> L-Homocysteine + Succinate (R01288, EC 2.5.1.48). Catalysed by cystathionine gamma-synthase: Shewana3_3614.
Thiosulfate <=> Sulfite. Thiosulfate + Cyanide ion <=> Sulfite + Thiocyanate (R01931, EC 2.8.1.1). Catalysed by thiosulfate/3-mercaptopyruvate sulfurtransferase: Shewana3_3103; thiosulfate sulfurtransferase: Shewana3_4106; thiosulfate sulfurtransferase: Shewana3_0318, Shewana3_1444.
Thiosulfate <=> Hydrogen sulfide. Thiosulfate + Menaquinol <=> Sulfite + Hydrogen sulfide + Menaquinone (R10149, EC 1.8.5.5). Catalysed by thiosulfate reductase / polysulfide reductase chain A: Shewana3_3619.
Thiosulfate <=> Tetrathionate. Tetrathionate + 2 e- <=> 2 Thiosulfate (R10150). Catalysed by tetrathionate reductase subunit A: Shewana3_0633; tetrathionate reductase subunit B: Shewana3_0635; tetrathionate reductase subunit C: Shewana3_0634.
D-Glucose 1-phosphate <=> UDP-glucose. UTP + D-Glucose 1-phosphate <=> Diphosphate + UDP-glucose (R00289, EC 2.7.7.9). Catalysed by UTP--glucose-1-phosphate uridylyltransferase: Shewana3_2782.
UDP-glucose <=> UDP-glucuronate. UDP-glucose + H2O + 2 NAD+ <=> UDP-glucuronate + 2 NADH + 2 H+ (R00286, EC 1.1.1.22). Catalysed by UDPglucose 6-dehydrogenase: Shewana3_1387, Shewana3_4088.
O-Phospho-L-serine <=> L-Serine. O-Phospho-L-serine + H2O <=> L-Serine + Orthophosphate (R00582, EC 3.1.3.3). Catalysed by phosphoserine phosphatase: Shewana3_1046.
(R)-Lactate <=> Pyruvate. (R)-Lactate + NAD+ <=> Pyruvate + NADH + H+ (R00704, EC 1.1.1.28). Catalysed by D-lactate dehydrogenase: Shewana3_3319.
Ethanol <=> Acetaldehyde. Ethanol + NADP+ <=> Acetaldehyde + NADPH + H+ (R00746, EC 1.1.1.2). Catalysed by alcohol dehydrogenase (NADP+): Shewana3_1694.
Ethanol <=> Acetaldehyde. Ethanol + NAD+ <=> Acetaldehyde + NADH + H+ (R00754, EC 1.1.1.1). Catalysed by S-(hydroxymethyl)glutathione dehydrogenase / alcohol dehydrogenase: Shewana3_1837; acetaldehyde dehydrogenase / alcohol dehydrogenase: Shewana3_1788; alcohol dehydrogenase: Shewana3_2938.
D-Fructose 1-phosphate <=> Glycerone phosphate. D-Fructose 1-phosphate <=> Glycerone phosphate + D-Glyceraldehyde (R02568, EC 4.1.2.13). Catalysed by fructose-bisphosphate aldolase, class II: Shewana3_3350.
alpha-D-Glucose <=> beta-D-Glucose (R01602, EC 5.1.3.3). Catalysed by aldose 1-epimerase: Shewana3_2072, Shewana3_3579.
D-Glucose 1-phosphate <=> alpha-D-Glucose 6-phosphate (R00959, EC 5.4.2.2). Catalysed by phosphoglucomutase: Shewana3_2134.
Butanal <=> Butanoyl-CoA. Butanal + CoA + NAD+ <=> Butanoyl-CoA + NADH + H+ (R01172, EC 1.2.1.10). Catalysed by acetaldehyde dehydrogenase / alcohol dehydrogenase: Shewana3_1788.
Butanoyl-CoA <=> Crotonoyl-CoA. Butanoyl-CoA + NAD+ <=> Crotonoyl-CoA + NADH + H+ (R01171, EC 1.3.1.44). Catalysed by enoyl-[acyl-carrier protein] reductase / trans-2-enoyl-CoA reductase (NAD+): Shewana3_2655.
Benzoyl phosphate <=> Benzoate. Benzoyl phosphate + H2O <=> Benzoate + Orthophosphate (R01421, EC 3.6.1.7). Catalysed by acylphosphatase: Shewana3_2291.
Pyridoxamine <=> Pyridoxal. Pyridoxamine + H2O + Oxygen <=> Pyridoxal + Ammonia + Hydrogen peroxide (R01710, EC 1.4.3.5). Catalysed by pyridoxamine 5'-phosphate oxidase: Shewana3_1626.
Pyridoxine <=> Pyridoxal. Pyridoxine + Oxygen <=> Pyridoxal + Hydrogen peroxide (R01711, EC 1.4.3.5). Catalysed by pyridoxamine 5'-phosphate oxidase: Shewana3_1626.
L-Homoserine <=> O-Phospho-L-homoserine. ATP + L-Homoserine <=> ADP + O-Phospho-L-homoserine (R01771, EC 2.7.1.39). Catalysed by homoserine kinase: Shewana3_1140.
O-Phospho-L-homoserine <=> L-Threonine. O-Phospho-L-homoserine + H2O <=> L-Threonine + Orthophosphate (R01466, EC 4.2.3.1). Catalysed by threonine synthase: Shewana3_1141.
L-Threonine <=> Glycine. L-Threonine <=> Glycine + Acetaldehyde (R00751, EC 4.1.2.48). Catalysed by threonine aldolase: Shewana3_1208.
L-Homoserine <=> L-Aspartate 4-semialdehyde. L-Homoserine + NAD+ <=> L-Aspartate 4-semialdehyde + NADH + H+ (R01773, EC 1.1.1.3). Catalysed by bifunctional aspartokinase / homoserine dehydrogenase 1: Shewana3_1139; bifunctional aspartokinase / homoserine dehydrogenase 2: Shewana3_3613.
L-Homoserine <=> L-Aspartate 4-semialdehyde. L-Homoserine + NADP+ <=> L-Aspartate 4-semialdehyde + NADPH + H+ (R01775, EC 1.1.1.3). Catalysed by bifunctional aspartokinase / homoserine dehydrogenase 1: Shewana3_1139; bifunctional aspartokinase / homoserine dehydrogenase 2: Shewana3_3613.
L-Homoserine <=> O-Succinyl-L-homoserine. Succinyl-CoA + L-Homoserine <=> CoA + O-Succinyl-L-homoserine (R01777, EC 2.3.1.46). Catalysed by homoserine O-succinyltransferase/O-acetyltransferase: Shewana3_2772.
(4R,7R)-4-Isopropenyl-7-methyl-2-oxo-oxepanone <=> (3R)-6-Hydroxy-3-isopropenyl-heptanoate. (4R,7R)-4-Isopropenyl-7-methyl-2-oxo-oxepanone + H2O <=> (3R)-6-Hydroxy-3-isopropenyl-heptanoate (R06390, EC 3.1.1.83). Catalysed by epsilon-lactone hydrolase: Shewana3_0609.
Trimethylamine N-oxide <=> Trimethylamine. Trimethylamine + 2 Ferricytochrome c + H2O <=> Trimethylamine N-oxide + 2 Ferrocytochrome c + 2 H+ (R02560, EC 1.7.2.3). Catalysed by trimethylamine-N-oxide reductase (cytochrome c): Shewana3_1055.
epsilon-Caprolactone <=> 6-Hydroxyhexanoic acid. epsilon-Caprolactone + H2O <=> 6-Hydroxyhexanoic acid (R03751, EC 3.1.1.83). Catalysed by epsilon-lactone hydrolase: Shewana3_0609.
N-Succinyl-LL-2,6-diaminoheptanedioate <=> LL-2,6-Diaminoheptanedioate. N-Succinyl-LL-2,6-diaminoheptanedioate + H2O <=> Succinate + LL-2,6-Diaminoheptanedioate (R02734, EC 3.5.1.18). Catalysed by succinyl-diaminopimelate desuccinylase: Shewana3_1912.
LL-2,6-Diaminoheptanedioate <=> meso-2,6-Diaminoheptanedioate (R02735, EC 5.1.1.7). Catalysed by diaminopimelate epimerase: Shewana3_0391.
meso-2,6-Diaminoheptanedioate <=> L-Lysine. meso-2,6-Diaminoheptanedioate <=> L-Lysine + CO2 (R00451, EC 4.1.1.20). Catalysed by diaminopimelate decarboxylase: Shewana3_0390.
2-Carboxy-2,5-dihydro-5-oxofuran-2-acetate <=> 2-Oxo-2,3-dihydrofuran-5-acetate. 2-Carboxy-2,5-dihydro-5-oxofuran-2-acetate <=> 2-Oxo-2,3-dihydrofuran-5-acetate + CO2 (R03470, EC 4.1.1.44). Catalysed by 4-carboxymuconolactone decarboxylase: Shewana3_3552.
3-Hydroxy-3-(4-methylpent-3-en-1-yl)glutaryl-CoA <=> 7-Methyl-3-oxo-6-octenoyl-CoA. 3-Hydroxy-3-(4-methylpent-3-en-1-yl)glutaryl-CoA <=> 7-Methyl-3-oxo-6-octenoyl-CoA + Acetate (R08090, EC 4.1.3.4). Catalysed by hydroxymethylglutaryl-CoA lyase: Shewana3_1668.
7-Methyl-3-oxo-6-octenoyl-CoA <=> 5-Methylhex-4-enoyl-CoA + Acetyl-CoA. 7-Methyl-3-oxo-6-octenoyl-CoA + CoA <=> 5-Methylhex-4-enoyl-CoA + Acetyl-CoA (R08091, EC 2.3.1.16). Catalysed by acetyl-CoA acyltransferase: Shewana3_0023, Shewana3_1460.
(2E)-5-Methylhexa-2,4-dienoyl-CoA <=> 3-Hydroxy-5-methylhex-4-enoyl-CoA. (2E)-5-Methylhexa-2,4-dienoyl-CoA + H2O <=> 3-Hydroxy-5-methylhex-4-enoyl-CoA (R08093, EC 4.2.1.17). Catalysed by 3-hydroxyacyl-CoA dehydrogenase / enoyl-CoA hydratase / 3-hydroxybutyryl-CoA epimerase: Shewana3_1461; 3-hydroxyacyl-CoA dehydrogenase / enoyl-CoA hydratase / 3-hydroxybutyryl-CoA epimerase / enoyl-CoA isomerase: Shewana3_0024.
3-Hydroxy-5-methylhex-4-enoyl-CoA <=> 5-Methyl-3-oxo-4-hexenoyl-CoA. 3-Hydroxy-5-methylhex-4-enoyl-CoA + NAD+ <=> 5-Methyl-3-oxo-4-hexenoyl-CoA + NADH + H+ (R08094, EC 1.1.1.35). Catalysed by 3-hydroxyacyl-CoA dehydrogenase / enoyl-CoA hydratase / 3-hydroxybutyryl-CoA epimerase: Shewana3_1461; 3-hydroxyacyl-CoA dehydrogenase / enoyl-CoA hydratase / 3-hydroxybutyryl-CoA epimerase / enoyl-CoA isomerase: Shewana3_0024.
5-Methyl-3-oxo-4-hexenoyl-CoA <=> 3-Methylcrotonyl-CoA. 5-Methyl-3-oxo-4-hexenoyl-CoA + CoA <=> 3-Methylcrotonyl-CoA + Acetyl-CoA (R08095, EC 2.3.1.16). Catalysed by acetyl-CoA acyltransferase: Shewana3_0023, Shewana3_1460.
O-Phospho-L-serine <=> 3-Phosphonooxypyruvate. O-Phospho-L-serine + 2-Oxoglutarate <=> 3-Phosphonooxypyruvate + L-Glutamate (R04173, EC 2.6.1.52). Catalysed by phosphoserine aminotransferase: Shewana3_1973.
2,3,4,5-Tetrahydrodipicolinate <=> (2S,4S)-4-Hydroxy-2,3,4,5-tetrahydrodipicolinate. 2,3,4,5-Tetrahydrodipicolinate + NAD+ + H2O <=> (2S,4S)-4-Hydroxy-2,3,4,5-tetrahydrodipicolinate + NADH + H+ (R04198, EC 1.17.1.8). Catalysed by 4-hydroxy-tetrahydrodipicolinate reductase: Shewana3_0966.
2,3,4,5-Tetrahydrodipicolinate <=> (2S,4S)-4-Hydroxy-2,3,4,5-tetrahydrodipicolinate. 2,3,4,5-Tetrahydrodipicolinate + NADP+ + H2O <=> (2S,4S)-4-Hydroxy-2,3,4,5-tetrahydrodipicolinate + NADPH + H+ (R04199, EC 1.17.1.8). Catalysed by 4-hydroxy-tetrahydrodipicolinate reductase: Shewana3_0966.
Protoanemonin <=> cis-Acetylacrylate. Protoanemonin + H2O <=> cis-Acetylacrylate (R05510, EC 3.1.1.45). Catalysed by carboxymethylenebutenolidase: Shewana3_3286, Shewana3_3320.
2,3,4,5-Tetrahydrodipicolinate <=> N-Succinyl-2-L-amino-6-oxoheptanedioate. Succinyl-CoA + 2,3,4,5-Tetrahydrodipicolinate + H2O <=> CoA + N-Succinyl-2-L-amino-6-oxoheptanedioate (R04365, EC 2.3.1.117). Catalysed by 2,3,4,5-tetrahydropyridine-2,6-dicarboxylate N-succinyltransferase: Shewana3_2818.
N-Succinyl-LL-2,6-diaminoheptanedioate <=> N-Succinyl-2-L-amino-6-oxoheptanedioate. N-Succinyl-LL-2,6-diaminoheptanedioate + 2-Oxoglutarate <=> N-Succinyl-2-L-amino-6-oxoheptanedioate + L-Glutamate (R04475, EC 2.6.1.17). Catalysed by acetylornithine/N-succinyldiaminopimelate aminotransferase: Shewana3_0610.
cis-4-Carboxymethylenebut-2-en-4-olide <=> 2-Maleylacetate. cis-4-Carboxymethylenebut-2-en-4-olide + H2O <=> 2-Maleylacetate (R03893, EC 3.1.1.45). Catalysed by carboxymethylenebutenolidase: Shewana3_3286, Shewana3_3320.
trans-3-Chloro-2-propene-1-ol <=> trans-3-Chloroallyl aldehyde. trans-3-Chloro-2-propene-1-ol + NAD+ <=> trans-3-Chloroallyl aldehyde + NADH + H+ (R05233, EC 1.1.1.1). Catalysed by S-(hydroxymethyl)glutathione dehydrogenase / alcohol dehydrogenase: Shewana3_1837; acetaldehyde dehydrogenase / alcohol dehydrogenase: Shewana3_1788; alcohol dehydrogenase: Shewana3_2938.
cis-3-Chloro-2-propene-1-ol <=> cis-3-Chloroallyl aldehyde. cis-3-Chloro-2-propene-1-ol + NAD+ <=> cis-3-Chloroallyl aldehyde + NADH + H+ (R05234, EC 1.1.1.1). Catalysed by S-(hydroxymethyl)glutathione dehydrogenase / alcohol dehydrogenase: Shewana3_1837; acetaldehyde dehydrogenase / alcohol dehydrogenase: Shewana3_1788; alcohol dehydrogenase: Shewana3_2938.
Benzoylacetyl-CoA <=> Benzoyl-CoA. Benzoylacetyl-CoA + CoA <=> Benzoyl-CoA + Acetyl-CoA (R05506, EC 2.3.1.16). Catalysed by acetyl-CoA acyltransferase: Shewana3_0023, Shewana3_1460.
cis-2-Chloro-4-carboxymethylenebut-2-en-1,4-olide <=> 2-Chloromaleylacetate. cis-2-Chloro-4-carboxymethylenebut-2-en-1,4-olide + H2O <=> 2-Chloromaleylacetate (R05511, EC 3.1.1.45). Catalysed by carboxymethylenebutenolidase: Shewana3_3286, Shewana3_3320.
trans-4-Carboxymethylenebut-2-en-4-olide <=> 2-Maleylacetate. trans-4-Carboxymethylenebut-2-en-4-olide + H2O <=> 2-Maleylacetate (R06838, EC 3.1.1.45). Catalysed by carboxymethylenebutenolidase: Shewana3_3286, Shewana3_3320.
(4S,7R)-4-Isopropenyl-7-methyl-2-oxo-oxepanone <=> (3S)-6-Hydroxy-3-isopropenyl-heptanoate. (4S,7R)-4-Isopropenyl-7-methyl-2-oxo-oxepanone + H2O <=> (3S)-6-Hydroxy-3-isopropenyl-heptanoate (R06392, EC 3.1.1.83). Catalysed by epsilon-lactone hydrolase: Shewana3_0609.
2,5-Dichloro-carboxymethylenebut-2-en-4-olide <=> 2,5-Dichloro-4-oxohex-2-enedioate. 2,5-Dichloro-carboxymethylenebut-2-en-4-olide + H2O <=> 2,5-Dichloro-4-oxohex-2-enedioate (R06835, EC 3.1.1.45). Catalysed by carboxymethylenebutenolidase: Shewana3_3286, Shewana3_3320.
4-Hydroxyphenacyl alcohol <=> 4-Hydroxybenzoate. 4-Hydroxyphenacyl alcohol + Oxygen <=> 4-Hydroxybenzoate + Formate (R01305, EC 1.13.11.41). Catalysed by 2,4'-dihydroxyacetophenone dioxygenase: Shewana3_0304.
1-Hydroxymethylnaphthalene <=> 1-Naphthaldehyde. 1-Hydroxymethylnaphthalene + NAD+ <=> 1-Naphthaldehyde + NADH + H+ (R06917, EC 1.1.1.1). Catalysed by S-(hydroxymethyl)glutathione dehydrogenase / alcohol dehydrogenase: Shewana3_1837; acetaldehyde dehydrogenase / alcohol dehydrogenase: Shewana3_1788; alcohol dehydrogenase: Shewana3_2938.
(2-Naphthyl)methanol <=> 2-Naphthaldehyde. (2-Naphthyl)methanol + NAD+ <=> 2-Naphthaldehyde + NADH + H+ (R06927, EC 1.1.1.1). Catalysed by S-(hydroxymethyl)glutathione dehydrogenase / alcohol dehydrogenase: Shewana3_1837; acetaldehyde dehydrogenase / alcohol dehydrogenase: Shewana3_1788; alcohol dehydrogenase: Shewana3_2938.
2-Phenylacetamide <=> Phenylacetic acid. 2-Phenylacetamide + H2O <=> Phenylacetic acid + Ammonia (R02540, EC 3.5.1.4). Catalysed by amidase: Shewana3_3464.
Benzamide <=> Benzoate. Benzamide + H2O <=> Benzoate + Ammonia (R05590, EC 3.5.1.4). Catalysed by amidase: Shewana3_3464.
Trinitrotoluene <=> 4-Hydroxylamino-2,6-dinitrotoluene. Trinitrotoluene + 2 NADPH + 2 H+ <=> 4-Hydroxylamino-2,6-dinitrotoluene + 2 NADP+ + H2O (R08014, EC 1.-.-.-). Catalysed by nitroreductase / dihydropteridine reductase: Shewana3_0876; N-ethylmaleimide reductase: Shewana3_1159.
Trinitrotoluene <=> 4-Hydroxylamino-2,6-dinitrotoluene. Trinitrotoluene + 2 NADH + 2 H+ <=> 4-Hydroxylamino-2,6-dinitrotoluene + 2 NAD+ + H2O (R08017, EC 1.-.-.-). Catalysed by nitroreductase / dihydropteridine reductase: Shewana3_0876; N-ethylmaleimide reductase: Shewana3_1159.
Trinitrotoluene <=> 2-Hydroxylamino-4,6-dinitrotoluene. Trinitrotoluene + 2 NADH + 2 H+ <=> 2-Hydroxylamino-4,6-dinitrotoluene + 2 NAD+ + H2O (R08042, EC 1.-.-.-). Catalysed by nitroreductase / dihydropteridine reductase: Shewana3_0876; N-ethylmaleimide reductase: Shewana3_1159.
5-Fluoromuconolactone <=> 2-Maleylacetate. 5-Fluoromuconolactone + H2O <=> 2-Maleylacetate + Hydrofluoric acid (R08120, EC 3.1.1.45). Catalysed by carboxymethylenebutenolidase: Shewana3_3286, Shewana3_3320.
4-Fluoromuconolactone <=> 2-Maleylacetate. 4-Fluoromuconolactone + H2O <=> 2-Maleylacetate + Hydrofluoric acid (R08121, EC 3.1.1.45). Catalysed by carboxymethylenebutenolidase: Shewana3_3286, Shewana3_3320.
2,3,5-Trichlorodienelactone <=> 2,3,5-Trichloromaleylacetate. 2,3,5-Trichlorodienelactone + H2O <=> 2,3,5-Trichloromaleylacetate (R09136, EC 3.1.1.45). Catalysed by carboxymethylenebutenolidase: Shewana3_3286, Shewana3_3320.
3-Chloro-2-methyldienelactone <=> 3-Chloro-2-methylmaleylacetate. 3-Chloro-2-methyldienelactone + H2O <=> 3-Chloro-2-methylmaleylacetate (R09220, EC 3.1.1.45). Catalysed by carboxymethylenebutenolidase: Shewana3_3286, Shewana3_3320.
2-Chloro-5-methyl-cis-dienelactone <=> 2-Chloro-5-methylmaleylacetate. 2-Chloro-5-methyl-cis-dienelactone + H2O <=> 2-Chloro-5-methylmaleylacetate (R09222, EC 3.1.1.45). Catalysed by carboxymethylenebutenolidase: Shewana3_3286, Shewana3_3320.
3,24-Dioxocholest-4-en-26-oyl-CoA <=> 3-Oxochol-4-en-24-oyl-CoA. 3,24-Dioxocholest-4-en-26-oyl-CoA + CoA <=> 3-Oxochol-4-en-24-oyl-CoA + Propanoyl-CoA (R13467, EC 2.3.1.16). Catalysed by acetyl-CoA acyltransferase: Shewana3_0023, Shewana3_1460.
3,22-Dioxochol-4-en-24-oyl-CoA <=> 3-Oxopregnene-20-carboxyl-CoA. 3,22-Dioxochol-4-en-24-oyl-CoA + CoA <=> 3-Oxopregnene-20-carboxyl-CoA + Acetyl-CoA (R13471, EC 2.3.1.16). Catalysed by acetyl-CoA acyltransferase: Shewana3_0023, Shewana3_1460.
3-[(3aS,4S,5R,7aS)-5-Hydroxy-7a-methyl-1-oxooctahydro-1H-inden-4-yl]-3-oxopropanoyl-CoA <=> (3aS,4S,5R,7aS)-5-Hydroxy-7a-methyl-1-oxooctahydro-1H-indene-4-carboxyl-CoA + Acetyl-CoA. 3-[(3aS,4S,5R,7aS)-5-Hydroxy-7a-methyl-1-oxooctahydro-1H-inden-4-yl]-3-oxopropanoyl-CoA + CoA <=> (3aS,4S,5R,7aS)-5-Hydroxy-7a-methyl-1-oxooctahydro-1H-indene-4-carboxyl-CoA + Acetyl-CoA (R13479, EC 2.3.1.16). Catalysed by acetyl-CoA acyltransferase: Shewana3_0023, Shewana3_1460.
9-Carboxy-6-methyl-3,7-dioxononanoyl-CoA <=> 7-Carboxy-4-methyl-5-oxoheptanoyl-CoA. 9-Carboxy-6-methyl-3,7-dioxononanoyl-CoA + CoA <=> 7-Carboxy-4-methyl-5-oxoheptanoyl-CoA + Acetyl-CoA (R13483, EC 2.3.1.16). Catalysed by acetyl-CoA acyltransferase: Shewana3_0023, Shewana3_1460.

[Other genes on the map]
Shewana3_1056: trimethylamine-N-oxide reductase c-type cytochrome TorC [K03532]
Shewana3_1054: cytoplasmic chaperone TorD family protein [K03533]
Shewana3_2275: ferredoxin, 2Fe-2S type, ISC system [K04755]

[Modules complete in this genome]
Pentose phosphate pathway (Pentose phosphate cycle) (M00004)
Pentose phosphate pathway, oxidative phase, glucose-6P => ribulose-5P (M00006)
Pentose phosphate pathway, non-oxidative phase, fructose-6P => ribose-5P (M00007)
Entner-Doudoroff pathway, glucose-6P => glyceraldehyde-3P + pyruvate (M00008)
Assimilatory sulfate reduction, sulfate => H2S (M00176)
Phosphate acetyltransferase-acetate kinase pathway, acetyl-CoA => acetate (M00579)
CAM (Crassulacean acid metabolism), dark (M00168)
Methylcitrate cycle (M00982)
